Glyoxylate and dicarboxylate metabolism in Hoylesella timonensis
Subsystem of 386414.5 (emmamglass/ProbioticsAndWomensHealth), a genome-scale metabolic model of Hoylesella timonensis. It holds 4 reactions and 9 genes.
The model file names no subsystems; reactions are grouped by the subsystem or pathway that their identifiers have in BiGG, VMH, KEGG or MetaCyc, so a group may be only a fragment of its pathway.
Gene identifiers with a prefix, such as poc:NCTC13071_00428, appear to be sequence matches in KEGG and can belong to other species.

1. Phosphoglycolate Phosphatase, Glyoxysomal (rxn35247_c), EC 3.1.3.18
   2-Phosphoglycolate + H2O => Glycolate + Phosphate  (cytosol)
   Genes: poc:NCTC13071_00428 or pdn:HMPREF9137_1930 or peo:AS203_02865

2. Glycolate dehydrogenase (NAD) (rxn34300_c), EC 1.1.1.26, 1.1.1.29, 1.1.99.14
   NAD + Glycolate <=> Glyoxalate + NADH + H+  (cytosol)
   Genes: poc:NCTC13071_01719

3. 3-Oxalomalate Glyoxylate-Lyase (Oxaloacetate-Forming) (rxn00334_c), EC 4.1.3.13
   3-Oxalomalate <=> Oxaloacetate + Glyoxalate  (cytosol)

4. Aminomethyltransferase (rxn19763_c), EC 1.4.4.2, 1.8.1.4, 2.1.2.10
   NAD + Glycine + Tetrahydrofolate <=> NADH + CO2 + NH3 + 5-10-Methylenetetrahydrofolate  (cytosol)
   Genes: peo:AS203_07175 or pfus:ADJ77_08395 or peo:AS203_07185 or pru:PRU_2047 or peo:AS203_07195